Pathway: Ribosome - Bacillus thuringiensis HD-771
KEGG pathway bti03010
Organism: Bacillus thuringiensis HD-771 (Prokaryotes > Bacteria > Bacilli > Bacillus)
Genes are placed on KEGG's reference pathway by orthology. The organism may not use every step.
Class: Genetic Information Processing > Translation

[Genes]
- rplA (BTG_20415): large subunit ribosomal protein L1 [K02863]
- rplJ (BTG_20410): large subunit ribosomal protein L10 [K02864]
- rplK (BTG_20420): large subunit ribosomal protein L11 [K02867]
- rplM (BTG_20185): large subunit ribosomal protein L13 [K02871]
- rplN (BTG_20300): large subunit ribosomal protein L14 [K02874]
- rplO (BTG_20255): large subunit ribosomal protein L15 [K02876]
- rplP (BTG_20315): large subunit ribosomal protein L16 [K02878]
- rplQ (BTG_20210): large subunit ribosomal protein L17 [K02879]
- rplR (BTG_20270): large subunit ribosomal protein L18 [K02881]
- rplS (BTG_00050): large subunit ribosomal protein L19 [K02884]
- rplT (BTG_26010): large subunit ribosomal protein L20 [K02887]
- rplU (BTG_26850): large subunit ribosomal protein L21 [K02888]
- rplV (BTG_20325): large subunit ribosomal protein L22 [K02890]
- rplW (BTG_20340): large subunit ribosomal protein L23 [K02892]
- rplX (BTG_20295): large subunit ribosomal protein L24 [K02895]
- rpmA (BTG_26860): large subunit ribosomal protein L27 [K02899]
- rpmB (BTG_30495): large subunit ribosomal protein L28 [K02902]
- BTG_20310: large subunit ribosomal protein L29 [K02904]
- rplC (BTG_20350): large subunit ribosomal protein L3 [K02906]
- rpmD (BTG_20260): large subunit ribosomal protein L30 [K02907]
- rpmE2 (BTG_21730): large subunit ribosomal protein L31 [K02909]
- rpmF (BTG_30150): large subunit ribosomal protein L32 [K02911]
- rpmG (BTG_20435): large subunit ribosomal protein L33 [K02913]
- rpmG (BTG_27365): large subunit ribosomal protein L33 [K02913]
- rpmG (BTG_27800): large subunit ribosomal protein L33 [K02913]
- rpmH (BTG_20880): large subunit ribosomal protein L34 [K02914]
- rpmI (BTG_26005): large subunit ribosomal protein L35 [K02916]
- rpmJ (BTG_20230): large subunit ribosomal protein L36 [K02919]
- rplD (BTG_20345): large subunit ribosomal protein L4 [K02926]
- rplE (BTG_20290): large subunit ribosomal protein L5 [K02931]
- rplF (BTG_20275): large subunit ribosomal protein L6 [K02933]
- rplL (BTG_20405): large subunit ribosomal protein L7/L12 [K02935]
- rplI (BTG_20975): large subunit ribosomal protein L9 [K02939]
- rpsA (BTG_13250): small subunit ribosomal protein S1 [K02945]
- rpsJ (BTG_20355): small subunit ribosomal protein S10 [K02946]
- BTG_20220: small subunit ribosomal protein S11 [K02948]
- rpsL (BTG_20380): small subunit ribosomal protein S12 [K02950]
- rpsM (BTG_20225): small subunit ribosomal protein S13 [K02952]
- rpsN (BTG_20285): small subunit ribosomal protein S14 [K02954]
- rpsO (BTG_00210): small subunit ribosomal protein S15 [K02956]
- rpsP (BTG_00030): small subunit ribosomal protein S16 [K02959]
- rpsQ (BTG_20305): small subunit ribosomal protein S17 [K02961]
- rpsR (BTG_20960): small subunit ribosomal protein S18 [K02963]
- rpsS (BTG_20330): small subunit ribosomal protein S19 [K02965]
- rpsB (BTG_00115): small subunit ribosomal protein S2 [K02967]
- rpsT (BTG_27520): small subunit ribosomal protein S20 [K02968]
- rpsU (BTG_27585): small subunit ribosomal protein S21 [K02970]
- rpsC (BTG_20320): small subunit ribosomal protein S3 [K02982]
- rpsD (BTG_25585): small subunit ribosomal protein S4 [K02986]
- rpsE (BTG_20265): small subunit ribosomal protein S5 [K02988]
- rpsF (BTG_20950): small subunit ribosomal protein S6 [K02990]
- BTG_20375: small subunit ribosomal protein S7 [K02992]
- rpsH (BTG_20280): small subunit ribosomal protein S8 [K02994]
- rpsI (BTG_20180): small subunit ribosomal protein S9 [K02996]
- BTG_20385: large subunit ribosomal protein L7A [K07590]
